Carnobacterium_maltaromaticum_S47_bc42_testmultiplegenomes (TheMEMOLab/SalmonMicrobialGenomeAtlas_SMGA): Reactions with no subsystem (part 2 of 3)
Organism: Carnobacterium maltaromaticum
267 reactions and 305 genes.

95. Phosphatidylglycerol synthase n C14 0, EC 2.7.8.5
   Glycerol 3-phosphate + CDP-1,2-ditetradecanoylglycerol <-> CMP + Phosphatidylglycerophosphate (ditetradecanoyl, n-C14:0)  (cytosol)
   Genes: Carnobacterium_maltaromaticum_S47_bc42__testmultiplegenomes.RAST.CDS.2439

96. Phosphatidylglycerol synthase n C14 1, EC 2.7.8.5
   Glycerol 3-phosphate + CDP-1,2-ditetradec-7-enoylglycerol <-> CMP + Phosphatidylglycerophosphate (ditetradec-7-enoyl, n-C14:1)  (cytosol)
   Genes: Carnobacterium_maltaromaticum_S47_bc42__testmultiplegenomes.RAST.CDS.2439

97. Phosphatidylglycerol synthase n C16 0, EC 2.7.8.5
   Glycerol 3-phosphate + CDP-1,2-dihexadecanoylglycerol <-> CMP + Phosphatidylglycerophosphate (dihexadecanoyl, n-C16:0)  (cytosol)
   Genes: Carnobacterium_maltaromaticum_S47_bc42__testmultiplegenomes.RAST.CDS.2439

98. Phosphatidylglycerol synthase n C16 1, EC 2.7.8.5
   Glycerol 3-phosphate + CDP-1,2-dihexadec-9-enoylglycerol <-> CMP + Phosphatidylglycerophosphate (dihexadec-9-enoyl, n-C16:1)  (cytosol)
   Genes: Carnobacterium_maltaromaticum_S47_bc42__testmultiplegenomes.RAST.CDS.2439

99. Phosphatidylglycerol synthase n C18 0, EC 2.7.8.5
   Glycerol 3-phosphate + CDP-1,2-dioctadecanoylglycerol <-> CMP + Phosphatidylglycerophosphate (dioctadecanoyl, n-C18:0)  (cytosol)
   Genes: Carnobacterium_maltaromaticum_S47_bc42__testmultiplegenomes.RAST.CDS.2439

100. phosphatidylglycerol phosphate phosphatase periplasm n C18 0, EC 3.1.3.27
   H2O + Phosphatidylglycerophosphate (dioctadecanoyl, n-C18:0) -> Phosphate + H+ + Phosphatidylglycerol (dioctadecanoyl, n-C18:0)  (cytosol)
   Genes: unknown gene

101. stearoyl cardiolipin synthase
   2 Phosphatidylglycerol (dioctadecanoyl, n-C18:0) -> Glycerol + Cardiolipin (tetraoctadecanoyl, n-C18:0)  (cytosol)
   Genes: unknown gene

102. Phosphatidylglycerol synthase n C18 1, EC 2.7.8.5
   Glycerol 3-phosphate + CDP-1,2-dioctadec-11-enoylglycerol <-> CMP + Phosphatidylglycerophosphate (dioctadec-11-enoyl, n-C18:1)  (cytosol)
   Genes: Carnobacterium_maltaromaticum_S47_bc42__testmultiplegenomes.RAST.CDS.2439

103. isoheptadecanoyl CDPdiacylglycerol sn glycerol 3 phosphate 3 phosphatidyltransferase, EC 2.7.8.5
   Glycerol 3-phosphate + cdpdihpdecg <-> CMP + pgpi17  (cytosol)
   Genes: Carnobacterium_maltaromaticum_S47_bc42__testmultiplegenomes.RAST.CDS.2439

104. anteisoheptadecanoyl CDPdiacylglycerol sn glycerol 3 phosphate 3 phosphatidyltransferase, EC 2.7.8.5
   Glycerol 3-phosphate + cdpdaihpdecg <-> CMP + pgpai17  (cytosol)
   Genes: Carnobacterium_maltaromaticum_S47_bc42__testmultiplegenomes.RAST.CDS.2439

105. isotetradecanoyl CDPdiacylglycerol sn glycerol 3 phosphate 3 phosphatidyltransferase, EC 2.7.8.5
   Glycerol 3-phosphate + cdpditdecg <-> CMP + pgpi14  (cytosol)
   Genes: Carnobacterium_maltaromaticum_S47_bc42__testmultiplegenomes.RAST.CDS.2439

106. isopentadecanoyl CDPdiacylglycerol sn glycerol 3 phosphate 3 phosphatidyltransferase, EC 2.7.8.5
   Glycerol 3-phosphate + cdpdipdecg <-> CMP + pgpi15  (cytosol)
   Genes: Carnobacterium_maltaromaticum_S47_bc42__testmultiplegenomes.RAST.CDS.2439

107. anteisopentadecanoyl CDPdiacylglycerol sn glycerol 3 phosphate 3 phosphatidyltransferase, EC 2.7.8.5
   Glycerol 3-phosphate + cdpdaipdecg <-> CMP + pgpai15  (cytosol)
   Genes: Carnobacterium_maltaromaticum_S47_bc42__testmultiplegenomes.RAST.CDS.2439

108. isohexadecanoyl CDPdiacylglycerol sn glycerol 3 phosphate 3 phosphatidyltransferase, EC 2.7.8.5
   Glycerol 3-phosphate + cdpdihdecg <-> CMP + pgpi16  (cytosol)
   Genes: Carnobacterium_maltaromaticum_S47_bc42__testmultiplegenomes.RAST.CDS.2439

109. Lysophospholipase L1 2 acylglycerophosphoglycerol n C18 1 periplasm, EC 3.1.1.5
   H2O + 1-Acyl-sn-glycero-3-phosphoglycerol (n-C18:1) <-> H+ + Glycerophosphoglycerol + Octadecenoate (n-C18:1)  (cytosol)
   Genes: Carnobacterium_maltaromaticum_S47_bc42__testmultiplegenomes.RAST.CDS.102

110. Lysophospholipase L1 2 acylglycerophosphoglycerol n C14 0 periplasm, EC 3.1.1.5
   H2O + 1-Acyl-sn-glycero-3-phosphoglycerol (n-C14:0) <-> H+ + Tetradecanoate (n-C14:0) + Glycerophosphoglycerol  (cytosol)
   Genes: Carnobacterium_maltaromaticum_S47_bc42__testmultiplegenomes.RAST.CDS.102

111. Lysophospholipase L1 2 acylglycerophosphoglycerol n C14 1 periplasm, EC 3.1.1.5
   H2O + 1-Acyl-sn-glycero-3-phosphoglycerol (n-C14:1) <-> H+ + Tetradecenoate (n-C14:1) + Glycerophosphoglycerol  (cytosol)
   Genes: Carnobacterium_maltaromaticum_S47_bc42__testmultiplegenomes.RAST.CDS.102

112. Lysophospholipase L1 2 acylglycerophosphoglycerol n C16 0 periplasm, EC 3.1.1.5
   H2O + 1-Acyl-sn-glycero-3-phosphoglycerol (n-C16:0) <-> H+ + Hexadecanoate (n-C16:0) + Glycerophosphoglycerol  (cytosol)
   Genes: Carnobacterium_maltaromaticum_S47_bc42__testmultiplegenomes.RAST.CDS.102

113. Lysophospholipase L1 2 acylglycerophosphoglycerol n C16 1 periplasm, EC 3.1.1.5
   H2O + 1-Acyl-sn-glycero-3-phosphoglycerol (n-C16:1) <-> H+ + Hexadecenoate (n-C16:1) + Glycerophosphoglycerol  (cytosol)
   Genes: Carnobacterium_maltaromaticum_S47_bc42__testmultiplegenomes.RAST.CDS.102

114. Lysophospholipase L1 2 acylglycerophosphoglycerol n C18 0 periplasm, EC 3.1.1.5
   H2O + 1-Acyl-sn-glycero-3-phosphoglycerol (n-C18:0) <-> H+ + Glycerophosphoglycerol + Octadecanoate (n-C18:0)  (cytosol)
   Genes: Carnobacterium_maltaromaticum_S47_bc42__testmultiplegenomes.RAST.CDS.102

115. Lysophospholipase L2 2 acylglycerophosphoglycerol n C14 0, EC 3.1.1.5
   H2O + 2-Acyl-sn-glycero-3-phosphoglycerol (n-C14:0) <-> H+ + Tetradecanoate (n-C14:0) + Glycerophosphoglycerol  (cytosol)
   Genes: Carnobacterium_maltaromaticum_S47_bc42__testmultiplegenomes.RAST.CDS.102

116. Lysophospholipase L2 2 acylglycerophosphoglycerol n C16 0, EC 3.1.1.5
   H2O + 2-Acyl-sn-glycero-3-phosphoglycerol (n-C16:0) <-> H+ + Hexadecanoate (n-C16:0) + Glycerophosphoglycerol  (cytosol)
   Genes: Carnobacterium_maltaromaticum_S47_bc42__testmultiplegenomes.RAST.CDS.102

117. Lysophospholipase L2 2 acylglycerophosphoglycerol n C16 1, EC 3.1.1.5
   H2O + 2-Acyl-sn-glycero-3-phosphoglycerol (n-C16:1) <-> H+ + Hexadecenoate (n-C16:1) + Glycerophosphoglycerol  (cytosol)
   Genes: Carnobacterium_maltaromaticum_S47_bc42__testmultiplegenomes.RAST.CDS.102

118. Lysophospholipase L2 2 acylglycerophosphoglycerol n C18 0, EC 3.1.1.5
   H2O + 2-Acyl-sn-glycero-3-phosphoglycerol (n-C18:0) <-> H+ + Glycerophosphoglycerol + Octadecanoate (n-C18:0)  (cytosol)
   Genes: Carnobacterium_maltaromaticum_S47_bc42__testmultiplegenomes.RAST.CDS.102

119. Lysophospholipase L2 2 acylglycerophosphoglycerol n C18 1, EC 3.1.1.5
   H2O + 2-Acyl-sn-glycero-3-phosphoglycerol (n-C18:1) <-> H+ + Glycerophosphoglycerol + Octadecenoate (n-C18:1)  (cytosol)
   Genes: Carnobacterium_maltaromaticum_S47_bc42__testmultiplegenomes.RAST.CDS.102

120. Lysophospholipase L2 2 acylglycerophosphoethanolamine n C18 1, EC 3.1.1.5
   H2O + 2-Acyl-sn-glycero-3-phosphoethanolamine (n-C18:1) <-> H+ + Sn-Glycero-3-phosphoethanolamine + Octadecenoate (n-C18:1)  (cytosol)
   Genes: Carnobacterium_maltaromaticum_S47_bc42__testmultiplegenomes.RAST.CDS.102

121. Lysophospholipase L1 2 acylglycerophosphoethanolamine n C14 0 periplasm, EC 3.1.1.5
   H2O + 1-Acyl-sn-glycero-3-phosphoethanolamine (n-C14:0) <-> H+ + Sn-Glycero-3-phosphoethanolamine + Tetradecanoate (n-C14:0)  (cytosol)
   Genes: Carnobacterium_maltaromaticum_S47_bc42__testmultiplegenomes.RAST.CDS.102

122. Lysophospholipase L1 2 acylglycerophosphoethanolamine n C14 1 periplasm, EC 3.1.1.5
   H2O + 1-Acyl-sn-glycero-3-phosphoethanolamine (n-C14:1) <-> H+ + Sn-Glycero-3-phosphoethanolamine + Tetradecenoate (n-C14:1)  (cytosol)
   Genes: Carnobacterium_maltaromaticum_S47_bc42__testmultiplegenomes.RAST.CDS.102

123. Lysophospholipase L1 2 acylglycerophosphoethanolamine n C16 0 periplasm, EC 3.1.1.5
   H2O + 1-Acyl-sn-glycero-3-phosphoethanolamine (n-C16:0) <-> H+ + Hexadecanoate (n-C16:0) + Sn-Glycero-3-phosphoethanolamine  (cytosol)
   Genes: Carnobacterium_maltaromaticum_S47_bc42__testmultiplegenomes.RAST.CDS.102

124. Lysophospholipase L1 2 acylglycerophosphoethanolamine n C16 1 periplasm, EC 3.1.1.5
   H2O + 1-Acyl-sn-glycero-3-phosphoethanolamine (n-C16:1) <-> H+ + Sn-Glycero-3-phosphoethanolamine + Hexadecenoate (n-C16:1)  (cytosol)
   Genes: Carnobacterium_maltaromaticum_S47_bc42__testmultiplegenomes.RAST.CDS.102

125. Lysophospholipase L2 2 acylglycerophosphoethanolamine n C14 0, EC 3.1.1.5
   H2O + 2-Acyl-sn-glycero-3-phosphoethanolamine (n-C14:0) <-> H+ + Sn-Glycero-3-phosphoethanolamine + Tetradecanoate (n-C14:0)  (cytosol)
   Genes: Carnobacterium_maltaromaticum_S47_bc42__testmultiplegenomes.RAST.CDS.102

126. Lysophospholipase L2 2 acylglycerophosphoethanolamine n C16 0, EC 3.1.1.5
   H2O + 2-Acyl-sn-glycero-3-phosphoethanolamine (n-C16:0) <-> H+ + Hexadecanoate (n-C16:0) + Sn-Glycero-3-phosphoethanolamine  (cytosol)
   Genes: Carnobacterium_maltaromaticum_S47_bc42__testmultiplegenomes.RAST.CDS.102

127. Lysophospholipase L2 2 acylglycerophosphoethanolamine n C16 1, EC 3.1.1.5
   H2O + 2-Acyl-sn-glycero-3-phosphoethanolamine (n-C16:1) <-> H+ + Sn-Glycero-3-phosphoethanolamine + Hexadecenoate (n-C16:1)  (cytosol)
   Genes: Carnobacterium_maltaromaticum_S47_bc42__testmultiplegenomes.RAST.CDS.102

128. Lysophospholipase L2 2 acylglycerophosphoethanolamine n C18 0, EC 3.1.1.5
   H2O + 2-Acyl-sn-glycero-3-phosphoethanolamine (n-C18:0) <-> H+ + Sn-Glycero-3-phosphoethanolamine + Octadecanoate (n-C18:0)  (cytosol)
   Genes: Carnobacterium_maltaromaticum_S47_bc42__testmultiplegenomes.RAST.CDS.102

129. acyl acyl carrier protein synthetase n C16 1, EC 6.2.1.20
   ATP + ACP + Hexadecenoate (n-C16:1) -> 2 H+ + Diphosphate + AMP + Cis-hexadec-9-enoyl-[acyl-carrier protein] (n-C16:1)  (cytosol)
   Genes: Carnobacterium_maltaromaticum_S47_bc42__testmultiplegenomes.RAST.CDS.1725 or Carnobacterium_maltaromaticum_S47_bc42__testmultiplegenomes.RAST.CDS.2344

130. fatty acid CoA ligase hexadecenoate peroxisomal
   ATP + CoA + Hexadecenoate (n-C16:1) -> Diphosphate + AMP + Hexadecenoyl-CoA (n-C16:1CoA)  (cytosol)
   Genes: Carnobacterium_maltaromaticum_S47_bc42__testmultiplegenomes.RAST.CDS.195

131. fatty acid CoA ligase octadecenoate
   ATP + CoA + Octadecenoate (n-C18:1) -> Diphosphate + AMP + Octadecenoyl-CoA (n-C18:1CoA)  (cytosol)
   Genes: Carnobacterium_maltaromaticum_S47_bc42__testmultiplegenomes.RAST.CDS.195

132. L Serine hydro lyase adding homocysteine, EC 4.2.1.22
   L-Serine + L-Homocysteine <-> H2O + L-Cystathionine  (cytosol)
   Genes: Carnobacterium_maltaromaticum_S47_bc42__testmultiplegenomes.RAST.CDS.85

133. Cystathionine L homocysteine lyase deaminating, EC 4.4.1.8
   H2O + L-Cystathionine -> Pyruvate + Ammonium + L-Homocysteine  (cytosol)
   Genes: Carnobacterium_maltaromaticum_S47_bc42__testmultiplegenomes.RAST.CDS.1219

134. Phosphatidylserine syntase n C18 0, EC 2.7.8.8
   L-Serine + CDP-1,2-dioctadecanoylglycerol -> 2 H+ + CMP + Phosphatidylserine (dioctadecanoyl, n-C18:0)  (cytosol)
   Genes: unknown gene

135. Phosphatidylserine decarboxylase n C18 0, EC 4.1.1.65
   2 H+ + Phosphatidylserine (dioctadecanoyl, n-C18:0) -> CO2 + Phosphatidylethanolamine (dioctadecanoyl, n-C18:0)  (cytosol)
   Genes: unknown gene

136. 3 Oxooctodecanoyl ACP malonyl acyl carrier protein C acyltransferase decarboxylating, EC 2.3.1.0
   Palmitoyl-ACP (n-C16:0ACP) + Malonyl-[acyl-carrier protein] -> CO2 + ACP + 3ooctdecACP  (cytosol)
   Genes: Carnobacterium_maltaromaticum_S47_bc42__testmultiplegenomes.RAST.CDS.2336 or Carnobacterium_maltaromaticum_S47_bc42__testmultiplegenomes.RAST.CDS.2337 or Carnobacterium_maltaromaticum_S47_bc42__testmultiplegenomes.RAST.CDS.2338

137. 3 Hydroxyoctodecanoyl ACP NADP plus oxidoreductase, EC 1.1.1.0
   H+ + NADPH + 3ooctdecACP <-> NADP+ + 3hoctdecACP  (cytosol)
   Genes: Carnobacterium_maltaromaticum_S47_bc42__testmultiplegenomes.RAST.CDS.2339

138. trans Octodec 2 enoyl ACP hydro lyase, EC 4.2.1.0
   3hoctdecACP <-> H2O + Trans-octadec-2-enoyl-[acyl-carrier protein]  (cytosol)
   Genes: Carnobacterium_maltaromaticum_S47_bc42__testmultiplegenomes.RAST.CDS.2334

139. 3 hydroxyacyl acyl carrier protein dehydratase n C18 0, EC 4.2.1.61
   (R)-3-Hydroxyoctadecanoyl-[acyl-carrier protein] <-> H2O + Trans-octadec-2-enoyl-[acyl-carrier protein]  (cytosol)
   Genes: Carnobacterium_maltaromaticum_S47_bc42__testmultiplegenomes.RAST.CDS.2334

140. enoyl acyl carrier protein reductase NADH n C18 0, EC 1.3.1.9
   H+ + NADH + Trans-octadec-2-enoyl-[acyl-carrier protein] <-> NAD+ + Octadecanoyl-ACP (n-C18:0ACP)  (cytosol)
   Genes: (Carnobacterium_maltaromaticum_S47_bc42__testmultiplegenomes.RAST.CDS.2343 or Carnobacterium_maltaromaticum_S47_bc42__testmultiplegenomes.RAST.CDS.1027) or Carnobacterium_maltaromaticum_S47_bc42__testmultiplegenomes.RAST.CDS.2765

141. hydrogen ferredoxin oxidoreductase, EC 1.12.7.2, 1.12.99.-
   2 H+ + 2 Reduced ferredoxin <-> Hydrogen + 2 Oxidized ferredoxin  (cytosol)
   Genes: (Carnobacterium_maltaromaticum_S47_bc42__testmultiplegenomes.RAST.CDS.1017 or Carnobacterium_maltaromaticum_S47_bc42__testmultiplegenomes.RAST.CDS.1016) or Carnobacterium_maltaromaticum_S47_bc42__testmultiplegenomes.RAST.CDS.1986 or (Carnobacterium_maltaromaticum_S47_bc42__testmultiplegenomes.RAST.CDS.1976 or Carnobacterium_maltaromaticum_S47_bc42__testmultiplegenomes.RAST.CDS.1975) or Carnobacterium_maltaromaticum_S47_bc42__testmultiplegenomes.RAST.CDS.1977

142. pyruvate ferredoxin oxidoreductase, EC 1.2.7.1
   H+ + CO2 + Acetyl-CoA + Reduced ferredoxin -> Pyruvate + CoA + Oxidized ferredoxin  (cytosol)
   Genes: Carnobacterium_maltaromaticum_S47_bc42__testmultiplegenomes.RAST.CDS.3514 or Carnobacterium_maltaromaticum_S47_bc42__testmultiplegenomes.RAST.CDS.3515 or Carnobacterium_maltaromaticum_S47_bc42__testmultiplegenomes.RAST.CDS.3513

143. 3 hydroxyacyl acyl carrier protein dehydratase n C12 1, EC 4.2.1.61
   (R)-3-hydroxy-cis-dodec-5-enoyl-[acyl-carrier protein] <-> H2O + Trans-3-cis-5-dodecenoyl-[acyl-carrier protein]  (cytosol)
   Genes: Carnobacterium_maltaromaticum_S47_bc42__testmultiplegenomes.RAST.CDS.2334

144. 3 hydroxyacyl acyl carrier protein dehydratase n C14 1, EC 4.2.1.61
   (R)-3-hydroxy-cis-myristol-7-eoyl-[acyl-carrier protein] <-> H2O + Trans-3-cis-7-myristoleoyl-[acyl-carrier protein]  (cytosol)
   Genes: Carnobacterium_maltaromaticum_S47_bc42__testmultiplegenomes.RAST.CDS.2334

145. N Acetyl D glucosamineanhydrousN Acetylmuramyl tripeptide amidase periplasm
   H2O + N-Acetyl-D-glucosamine(anhydrous)N-Acetylmuramyl-tripeptide <-> L-alanine-D-glutamate-meso-2,6-diaminoheptanedioate + N-Acetyl-D-glucosamine(anhydrous)N-Acetylmuramic acid  (cytosol)
   Genes: Carnobacterium_maltaromaticum_S47_bc42__testmultiplegenomes.RAST.CDS.2080 or Carnobacterium_maltaromaticum_S47_bc42__testmultiplegenomes.RAST.CDS.789 or Carnobacterium_maltaromaticum_S47_bc42__testmultiplegenomes.RAST.CDS.1004 or Carnobacterium_maltaromaticum_S47_bc42__testmultiplegenomes.RAST.CDS.3683 or Carnobacterium_maltaromaticum_S47_bc42__testmultiplegenomes.RAST.CDS.3118

146. anhydrous N Acetylmuramyl tripeptide amidase
   H2O + 1,6-anhydrous-N-Acetylmuramyl-tripeptide <-> L-alanine-D-glutamate-meso-2,6-diaminoheptanedioate + 1,6-anhydrous-N-Acetylmuramate  (cytosol)
   Genes: Carnobacterium_maltaromaticum_S47_bc42__testmultiplegenomes.RAST.CDS.789 or Carnobacterium_maltaromaticum_S47_bc42__testmultiplegenomes.RAST.CDS.2080 or Carnobacterium_maltaromaticum_S47_bc42__testmultiplegenomes.RAST.CDS.3118 or Carnobacterium_maltaromaticum_S47_bc42__testmultiplegenomes.RAST.CDS.3683 or Carnobacterium_maltaromaticum_S47_bc42__testmultiplegenomes.RAST.CDS.1004

147. anhydrous N Acetylmuramyl tetrapeptide amidase
   H2O + 1,6-anhydrous-N-Acetylmuramyl-tetrapeptide <-> 1,6-anhydrous-N-Acetylmuramate + L-alanine-D-glutamate-meso-2,6-diaminoheptanedioate-D-alanine  (cytosol)
   Genes: Carnobacterium_maltaromaticum_S47_bc42__testmultiplegenomes.RAST.CDS.789 or Carnobacterium_maltaromaticum_S47_bc42__testmultiplegenomes.RAST.CDS.2080 or Carnobacterium_maltaromaticum_S47_bc42__testmultiplegenomes.RAST.CDS.3118 or Carnobacterium_maltaromaticum_S47_bc42__testmultiplegenomes.RAST.CDS.1004 or Carnobacterium_maltaromaticum_S47_bc42__testmultiplegenomes.RAST.CDS.3683

148. 1 6 anhydrous N Acetylmuramate kinase
   ATP + H2O + 1,6-anhydrous-N-Acetylmuramate -> ADP + N-acetylmuramate 6-phosphate  (cytosol)
   Genes: Carnobacterium_maltaromaticum_S47_bc42__testmultiplegenomes.RAST.CDS.777 or Carnobacterium_maltaromaticum_S47_bc42__testmultiplegenomes.RAST.CDS.778

149. diacylglycerol kinase n C12 0, EC 2.7.1.107
   ATP + 1,2-Diacyl-sn-glycerol (didodecanoyl, n-C12:0) -> ADP + 1,2-didodecanoyl-sn-glycerol 3-phosphate  (cytosol)
   Genes: Carnobacterium_maltaromaticum_S47_bc42__testmultiplegenomes.RAST.CDS.2044

150. CDP diacylglycerol synthetase n C12 0, EC 2.7.7.41
   CTP + 1,2-didodecanoyl-sn-glycerol 3-phosphate -> H+ + Diphosphate + CDP-1,2-didodecanoylglycerol  (cytosol)
   Genes: Carnobacterium_maltaromaticum_S47_bc42__testmultiplegenomes.RAST.CDS.2220

151. diacylglycerol kinase n C14 0, EC 2.7.1.107
   ATP + 1,2-Diacyl-sn-glycerol (ditetradecanoyl, n-C14:0) -> ADP + 1,2-ditetradecanoyl-sn-glycerol 3-phosphate  (cytosol)
   Genes: Carnobacterium_maltaromaticum_S47_bc42__testmultiplegenomes.RAST.CDS.2044

152. CDP diacylglycerol synthetase n C14 0, EC 2.7.7.41
   CTP + 1,2-ditetradecanoyl-sn-glycerol 3-phosphate -> H+ + Diphosphate + CDP-1,2-ditetradecanoylglycerol  (cytosol)
   Genes: Carnobacterium_maltaromaticum_S47_bc42__testmultiplegenomes.RAST.CDS.2220

153. diacylglycerol kinase n C14 1, EC 2.7.1.107
   ATP + 1,2-Diacyl-sn-glycerol (ditetradec-7-enoyl, n-C14:1) -> ADP + 1,2-ditetradec-7-enoyl-sn-glycerol 3-phosphate  (cytosol)
   Genes: Carnobacterium_maltaromaticum_S47_bc42__testmultiplegenomes.RAST.CDS.2044

154. CDP diacylglycerol synthetase n C14 1, EC 2.7.7.41
   CTP + 1,2-ditetradec-7-enoyl-sn-glycerol 3-phosphate -> H+ + Diphosphate + CDP-1,2-ditetradec-7-enoylglycerol  (cytosol)
   Genes: Carnobacterium_maltaromaticum_S47_bc42__testmultiplegenomes.RAST.CDS.2220

155. diacylglycerol kinase n C16 0, EC 2.7.1.107
   ATP + 1,2-Diacyl-sn-glycerol (dihexadecanoyl, n-C16:0) -> ADP + 1,2-dihexadecanoyl-sn-glycerol 3-phosphate  (cytosol)
   Genes: Carnobacterium_maltaromaticum_S47_bc42__testmultiplegenomes.RAST.CDS.2044

156. CDP diacylglycerol synthetase n C16 0, EC 2.7.7.41
   CTP + 1,2-dihexadecanoyl-sn-glycerol 3-phosphate -> H+ + Diphosphate + CDP-1,2-dihexadecanoylglycerol  (cytosol)
   Genes: Carnobacterium_maltaromaticum_S47_bc42__testmultiplegenomes.RAST.CDS.2220

157. diacylglycerol kinase n C16 1, EC 2.7.1.107
   ATP + 1,2-Diacyl-sn-glycerol (dihexadec-9-enoyl, n-C16:1) -> ADP + 1,2-dihexadec-9-enoyl-sn-glycerol 3-phosphate  (cytosol)
   Genes: Carnobacterium_maltaromaticum_S47_bc42__testmultiplegenomes.RAST.CDS.2044

158. CDP diacylglycerol synthetase n C16 1, EC 2.7.7.41
   CTP + 1,2-dihexadec-9-enoyl-sn-glycerol 3-phosphate -> H+ + Diphosphate + CDP-1,2-dihexadec-9-enoylglycerol  (cytosol)
   Genes: Carnobacterium_maltaromaticum_S47_bc42__testmultiplegenomes.RAST.CDS.2220

159. diacylglycerol kinase n C18 0, EC 2.7.1.107
   ATP + 1,2-Diacyl-sn-glycerol (dioctadecanoyl, n-C18:0) -> ADP + 1,2-dioctadecanoyl-sn-glycerol 3-phosphate  (cytosol)
   Genes: Carnobacterium_maltaromaticum_S47_bc42__testmultiplegenomes.RAST.CDS.2044

160. CDP diacylglycerol synthetase n C18 0, EC 2.7.7.41
   CTP + 1,2-dioctadecanoyl-sn-glycerol 3-phosphate -> H+ + Diphosphate + CDP-1,2-dioctadecanoylglycerol  (cytosol)
   Genes: Carnobacterium_maltaromaticum_S47_bc42__testmultiplegenomes.RAST.CDS.2220

161. diacylglycerol kinase n C18 1, EC 2.7.1.107
   ATP + 1,2-Diacyl-sn-glycerol (dioctadec-11-enoyl, n-C18:1) <-> ADP + 1,2-dioctadec-11-enoyl-sn-glycerol 3-phosphate  (cytosol)
   Genes: Carnobacterium_maltaromaticum_S47_bc42__testmultiplegenomes.RAST.CDS.2044

162. CDP diacylglycerol synthetase n C18 1, EC 2.7.7.41
   CTP + 1,2-dioctadec-11-enoyl-sn-glycerol 3-phosphate -> H+ + Diphosphate + CDP-1,2-dioctadec-11-enoylglycerol  (cytosol)
   Genes: Carnobacterium_maltaromaticum_S47_bc42__testmultiplegenomes.RAST.CDS.2220

163. enterobactin FeIII binding spontaneous
   Enterochelin + Iron (Fe3+) -> Fe-enterobactin  (extracellular space)
   Genes: unknown gene

164. LPS heptose kinase I LPS core synthesis
   ATP + Heptosyl-heptosyl-kdo2-lipidA -> ADP + 4 H+ + Phospho-heptosyl-heptosyl-kdo2-lipidA  (cytosol)
   Genes: unknown gene

165. heptosyltransferase III LPS core synthesis
   ADP-L-glycero-D-manno-heptose + Phospho-heptosyl-heptosyl-kdo2-lipidA -> ADP + Heptosyl-phospho-heptosyl-heptosyl-kdo2-lipidA  (cytosol)
   Genes: unknown gene

166. LPS heptose kinase II LPS core synthesis
   ATP + Heptosyl-phospho-heptosyl-heptosyl-kdo2-lipidA -> ADP + H+ + Phospho-heptosyl-phospho-heptosyl-heptosyl-kdo2-lipidA  (cytosol)
   Genes: unknown gene

167. 3 deoxy D manno octulosonic acid transferase III LPS core biosynthesis
   CMP-3-deoxy-D-manno-octulosonate + Phospho-heptosyl-phospho-heptosyl-heptosyl-kdo2-lipidA -> H+ + CMP + Kdo-phospho-heptosyl-phospho-heptosyl-heptosyl-kdo2-lipidA  (cytosol)
   Genes: unknown gene

168. rhamnosyltransferase I LPS core biosynthesis
   4 H+ + DTDP-L-rhamnose + Kdo-phospho-heptosyl-phospho-heptosyl-heptosyl-kdo2-lipidA -> DTDP + Inner core oligosaccharide lipid A (E coli)  (cytosol)
   Genes: unknown gene

169. glucosyltransferase I LPS core synthesis
   UDPglucose + Inner core oligosaccharide lipid A (E coli) -> 4 H+ + UDP + Glucosyl-inner core oligosaccharide lipid A  (cytosol)
   Genes: unknown gene

170. galactosyltransferase I LPS core synthesis
   UDPglucose + Glucosyl-inner core oligosaccharide lipid A -> UDP + Galactosyl-glucosyl-inner core oligosaccharide lipid A  (cytosol)
   Genes: unknown gene

171. glucosyltransferase II LPS core synthesis
   UDPglucose + Galactosyl-glucosyl-inner core oligosaccharide lipid A -> UDP + Glucosyl-galactosyl-glucosyl-inner core oligosaccharide lipid A  (cytosol)
   Genes: unknown gene

172. glucosyltransferase III LPS core synthesis
   UDPglucose + Glucosyl-galactosyl-glucosyl-inner core oligosaccharide lipid A -> UDP + Glucosyl-glucosyl-galactosyl-glucosyl-inner core oligosaccharide lipid A  (cytosol)
   Genes: unknown gene

173. heptosyltransferase IV LPS core synthesis
   ADP-L-glycero-D-manno-heptose + Glucosyl-glucosyl-galactosyl-glucosyl-inner core oligosaccharide lipid A -> ADP + Core oligosaccharide lipid A  (cytosol)
   Genes: unknown gene

174. lactate oxidation, EC 1.1.2.3
   L-Lactate + Ubiquinone-8 -> Pyruvate + Ubiquinol-8  (cytosol)
   Genes: Carnobacterium_maltaromaticum_S47_bc42__testmultiplegenomes.RAST.CDS.741 or Carnobacterium_maltaromaticum_S47_bc42__testmultiplegenomes.RAST.CDS.923 or Carnobacterium_maltaromaticum_S47_bc42__testmultiplegenomes.RAST.CDS.554 or Carnobacterium_maltaromaticum_S47_bc42__testmultiplegenomes.RAST.CDS.1596 or Carnobacterium_maltaromaticum_S47_bc42__testmultiplegenomes.RAST.CDS.924 or Carnobacterium_maltaromaticum_S47_bc42__testmultiplegenomes.RAST.CDS.555 or Carnobacterium_maltaromaticum_S47_bc42__testmultiplegenomes.RAST.CDS.740 or Carnobacterium_maltaromaticum_S47_bc42__testmultiplegenomes.RAST.CDS.1595

175. Lysophospholipase L2 2 acylglycerophosphotidate n C14 1, EC 3.1.1.5
   H2O + 2-tetradec-7-enoyl-sn-glycerol 3-phosphate -> 2 H+ + Glycerol 3-phosphate + Tetradecenoate (n-C14:1)  (cytosol)
   Genes: Carnobacterium_maltaromaticum_S47_bc42__testmultiplegenomes.RAST.CDS.102

176. Lysophospholipase L2 2 acylglycerophosphoethanolamine n C14 1, EC 3.1.1.5
   H2O + 2-Acyl-sn-glycero-3-phosphoethanolamine (n-C14:1) -> H+ + Sn-Glycero-3-phosphoethanolamine + Tetradecenoate (n-C14:1)  (cytosol)
   Genes: Carnobacterium_maltaromaticum_S47_bc42__testmultiplegenomes.RAST.CDS.102

177. Lysophospholipase L2 2 acylglycerophosphoglycerol n C14 1, EC 3.1.1.5
   H2O + 2-Acyl-sn-glycero-3-phosphoglycerol (n-C14:1) -> H+ + Tetradecenoate (n-C14:1) + Glycerophosphoglycerol  (cytosol)
   Genes: Carnobacterium_maltaromaticum_S47_bc42__testmultiplegenomes.RAST.CDS.102

178. murein D D carboxypeptidase murein5px4p periplasm, EC 3.4.16.4
   H2O + Two disacharide linked murein units, pentapeptide crosslinked tetrapeptide (A2pm->D-ala) (middle of chain) <-> D-Alanine + Two disacharide linked murein units, tetrapeptide corsslinked tetrapeptide (A2pm->D-ala) (middle of chain)  (cytosol)
   Genes: Carnobacterium_maltaromaticum_S47_bc42__testmultiplegenomes.RAST.CDS.244 or Carnobacterium_maltaromaticum_S47_bc42__testmultiplegenomes.RAST.CDS.928 or Carnobacterium_maltaromaticum_S47_bc42__testmultiplegenomes.RAST.CDS.27 or Carnobacterium_maltaromaticum_S47_bc42__testmultiplegenomes.RAST.CDS.1002

179. murein D D carboxypeptidase murein5p4p periplasm, EC 3.4.16.4
   H2O + Two linked disacharide pentapeptide and tetrapeptide murein units (uncrosslinked, middle of chain) <-> D-Alanine + Two linked disacharide tetrapeptide murein units (uncrosslinked, middle of chain)  (cytosol)
   Genes: Carnobacterium_maltaromaticum_S47_bc42__testmultiplegenomes.RAST.CDS.244 or Carnobacterium_maltaromaticum_S47_bc42__testmultiplegenomes.RAST.CDS.928 or Carnobacterium_maltaromaticum_S47_bc42__testmultiplegenomes.RAST.CDS.27 or Carnobacterium_maltaromaticum_S47_bc42__testmultiplegenomes.RAST.CDS.1002

180. UDP N acetylmuramoyl L alanyl D gamma glutamyl meso 2 6 diaminopimelate D alanine L D carboxypeptidase
   H2O + UDP-N-acetylmuramoyl-L-alanyl-D-gamma-glutamyl-meso-2,6-diaminopimelate-D-alanine <-> D-Alanine + UDP-N-acetylmuramoyl-L-alanyl-D-gamma-glutamyl-meso-2,6-diaminopimelate  (cytosol)
   Genes: Carnobacterium_maltaromaticum_S47_bc42__testmultiplegenomes.RAST.CDS.2101 or Carnobacterium_maltaromaticum_S47_bc42__testmultiplegenomes.RAST.CDS.2100 or Carnobacterium_maltaromaticum_S47_bc42__testmultiplegenomes.RAST.CDS.1920

181. D alanine polyphosphoribitol ligase, EC 6.1.1.13
   45 ATP + 45 D-Alanine + prl45tca -> 90 H+ + 45 Diphosphate + 45 AMP + prl45tcaala  (cytosol)
   Genes: Carnobacterium_maltaromaticum_S47_bc42__testmultiplegenomes.RAST.CDS.2544 and (Carnobacterium_maltaromaticum_S47_bc42__testmultiplegenomes.RAST.CDS.2541 or Carnobacterium_maltaromaticum_S47_bc42__testmultiplegenomes.RAST.CDS.2540) and Carnobacterium_maltaromaticum_S47_bc42__testmultiplegenomes.RAST.CDS.2543

182. palmitoyl lipoteichoic acid synthesis n24 unlinked D alanine substituted
   24 ATP + 24 D-Alanine + palmtca1 -> 48 H+ + 24 Diphosphate + 24 AMP + palmtcaala_D  (cytosol)
   Genes: Carnobacterium_maltaromaticum_S47_bc42__testmultiplegenomes.RAST.CDS.2541 or Carnobacterium_maltaromaticum_S47_bc42__testmultiplegenomes.RAST.CDS.2540

183. myristoyl lipoteichoic acid synthesis n24 unlinked D alanine substituted
   24 ATP + 24 D-Alanine + myrstca1 -> 50 H+ + 24 Diphosphate + 24 AMP + myrstcaala_D  (cytosol)
   Genes: Carnobacterium_maltaromaticum_S47_bc42__testmultiplegenomes.RAST.CDS.2540 or Carnobacterium_maltaromaticum_S47_bc42__testmultiplegenomes.RAST.CDS.2541

184. stearoyl lipoteichoic acid synthesis n24 unlinked D alanine substituted
   24 ATP + 24 D-Alanine + sttca1 -> 48 H+ + 24 Diphosphate + 24 AMP + sttcaala_D  (cytosol)
   Genes: Carnobacterium_maltaromaticum_S47_bc42__testmultiplegenomes.RAST.CDS.2541 or Carnobacterium_maltaromaticum_S47_bc42__testmultiplegenomes.RAST.CDS.2540

185. isoheptadecanoyl lipoteichoic acid synthesis n24 unlinked D alanine substituted
   24 ATP + 24 D-Alanine + i17tca1 -> 48 H+ + 24 Diphosphate + 24 AMP + i17tcaala_D  (cytosol)
   Genes: Carnobacterium_maltaromaticum_S47_bc42__testmultiplegenomes.RAST.CDS.2541 or Carnobacterium_maltaromaticum_S47_bc42__testmultiplegenomes.RAST.CDS.2540

186. anteisoheptadecanoyl lipoteichoic acid synthesis n24 unlinked D alanine substituted
   24 ATP + 24 D-Alanine + ai17tca1 -> 48 H+ + 24 Diphosphate + 24 AMP + ai17tcaala_D  (cytosol)
   Genes: Carnobacterium_maltaromaticum_S47_bc42__testmultiplegenomes.RAST.CDS.2540 or Carnobacterium_maltaromaticum_S47_bc42__testmultiplegenomes.RAST.CDS.2541

187. isotetradecanoyl lipoteichoic acid synthesis n24 unlinked D alanine substituted
   24 ATP + 24 D-Alanine + i14tca1 -> 48 H+ + 24 Diphosphate + 24 AMP + i14tcaala_D  (cytosol)
   Genes: Carnobacterium_maltaromaticum_S47_bc42__testmultiplegenomes.RAST.CDS.2540 or Carnobacterium_maltaromaticum_S47_bc42__testmultiplegenomes.RAST.CDS.2541

188. isopentadecanoyl lipoteichoic acid synthesis n24 unlinked D alanine substituted
   24 ATP + 24 D-Alanine + i15tca1 -> 48 H+ + 24 Diphosphate + 24 AMP + i15tcaala_D  (cytosol)
   Genes: Carnobacterium_maltaromaticum_S47_bc42__testmultiplegenomes.RAST.CDS.2541 or Carnobacterium_maltaromaticum_S47_bc42__testmultiplegenomes.RAST.CDS.2540

189. anteisopentadecanoyl lipoteichoic acid synthesis n24 unlinked D alanine substituted
   24 ATP + 24 D-Alanine + ai15tca1 -> 47 H+ + 24 Diphosphate + 24 AMP + ai15tcaala_D  (cytosol)
   Genes: Carnobacterium_maltaromaticum_S47_bc42__testmultiplegenomes.RAST.CDS.2540 or Carnobacterium_maltaromaticum_S47_bc42__testmultiplegenomes.RAST.CDS.2541

190. isohexadecanoyl lipoteichoic acid synthesis n24 unlinked D alanine substituted
   24 ATP + 24 D-Alanine + i16tca1 -> 48 H+ + 24 Diphosphate + 24 AMP + i16tcaala_D  (cytosol)
   Genes: Carnobacterium_maltaromaticum_S47_bc42__testmultiplegenomes.RAST.CDS.2540 or Carnobacterium_maltaromaticum_S47_bc42__testmultiplegenomes.RAST.CDS.2541

191. murein D D endopeptidase murein4px4px4p periplasm
   H2O + Three disacharide linked murein units (tetrapeptide crosslinked tetrapeptide (A2pm->D-ala) & tetrapeptide corsslinked tetrapeptide (A2pm->D-ala)) (middle of chain) <-> Three disacharide linked murein units (tetrapeptide crosslinked tetrapeptide (A2pm->D-ala), one uncrosslinked tetrapaptide) (middle of chain)  (cytosol)
   Genes: Carnobacterium_maltaromaticum_S47_bc42__testmultiplegenomes.RAST.CDS.1002 or Carnobacterium_maltaromaticum_S47_bc42__testmultiplegenomes.RAST.CDS.244 or Carnobacterium_maltaromaticum_S47_bc42__testmultiplegenomes.RAST.CDS.928 or Carnobacterium_maltaromaticum_S47_bc42__testmultiplegenomes.RAST.CDS.27

192. Maltodextrin phosphorylase maltoheptaose
   Phosphate + Maltoheptaose -> D-Glucose 1-phosphate + Maltohexaose  (cytosol)
   Genes: unknown gene

193. quinone reductase, EC 1.6.5.2, 1.6.5.3
   H+ + NADH + 2-Demethylmenaquinone 8 -> NAD+ + 2-Demethylmenaquinol 8  (cytosol)
   Genes: Carnobacterium_maltaromaticum_S47_bc42__testmultiplegenomes.RAST.CDS.1079 or Carnobacterium_maltaromaticum_S47_bc42__testmultiplegenomes.RAST.CDS.891 or Carnobacterium_maltaromaticum_S47_bc42__testmultiplegenomes.RAST.CDS.1902 or Carnobacterium_maltaromaticum_S47_bc42__testmultiplegenomes.RAST.CDS.1901 or Carnobacterium_maltaromaticum_S47_bc42__testmultiplegenomes.RAST.CDS.2708

194. 5 nucleotidase dIMP periplasm, EC 3.1.3.5
   H2O + DIMP C10H12N4O7P -> Phosphate + Deoxyinosine  (cytosol)
   Genes: Carnobacterium_maltaromaticum_S47_bc42__testmultiplegenomes.RAST.CDS.3051 or Carnobacterium_maltaromaticum_S47_bc42__testmultiplegenomes.RAST.CDS.3050

195. RXN0 5107c, EC 3.6.1.-
   H2O + DTTP -> 2 H+ + Diphosphate + DTMP  (cytosol)
   Genes: Carnobacterium_maltaromaticum_S47_bc42__testmultiplegenomes.RAST.CDS.559

196. Guanylate kinase
   H+ + GMP + DATP <-> GDP + DADP  (cytosol)
   Genes: Carnobacterium_maltaromaticum_S47_bc42__testmultiplegenomes.RAST.CDS.1699

197. 6 phospho beta glucosidase
   H2O + salc6p -> D-Glucose 6-phosphate + 2 Hydroxymethyl phenol  (cytosol)
   Genes: Carnobacterium_maltaromaticum_S47_bc42__testmultiplegenomes.RAST.CDS.1048 or Carnobacterium_maltaromaticum_S47_bc42__testmultiplegenomes.RAST.CDS.1103 or Carnobacterium_maltaromaticum_S47_bc42__testmultiplegenomes.RAST.CDS.3310 or Carnobacterium_maltaromaticum_S47_bc42__testmultiplegenomes.RAST.CDS.3414 or Carnobacterium_maltaromaticum_S47_bc42__testmultiplegenomes.RAST.CDS.3578 or Carnobacterium_maltaromaticum_S47_bc42__testmultiplegenomes.RAST.CDS.2595 or Carnobacterium_maltaromaticum_S47_bc42__testmultiplegenomes.RAST.CDS.3440 or Carnobacterium_maltaromaticum_S47_bc42__testmultiplegenomes.RAST.CDS.2596 or Carnobacterium_maltaromaticum_S47_bc42__testmultiplegenomes.RAST.CDS.3438 or Carnobacterium_maltaromaticum_S47_bc42__testmultiplegenomes.RAST.CDS.739 or Carnobacterium_maltaromaticum_S47_bc42__testmultiplegenomes.RAST.CDS.147 or Carnobacterium_maltaromaticum_S47_bc42__testmultiplegenomes.RAST.CDS.3311 or Carnobacterium_maltaromaticum_S47_bc42__testmultiplegenomes.RAST.CDS.4094 or Carnobacterium_maltaromaticum_S47_bc42__testmultiplegenomes.RAST.CDS.3799 or Carnobacterium_maltaromaticum_S47_bc42__testmultiplegenomes.RAST.CDS.217 or Carnobacterium_maltaromaticum_S47_bc42__testmultiplegenomes.RAST.CDS.866 or Carnobacterium_maltaromaticum_S47_bc42__testmultiplegenomes.RAST.CDS.738 or Carnobacterium_maltaromaticum_S47_bc42__testmultiplegenomes.RAST.CDS.659 or Carnobacterium_maltaromaticum_S47_bc42__testmultiplegenomes.RAST.CDS.3798 or Carnobacterium_maltaromaticum_S47_bc42__testmultiplegenomes.RAST.CDS.3579 or Carnobacterium_maltaromaticum_S47_bc42__testmultiplegenomes.RAST.CDS.159 or Carnobacterium_maltaromaticum_S47_bc42__testmultiplegenomes.RAST.CDS.3439 or Carnobacterium_maltaromaticum_S47_bc42__testmultiplegenomes.RAST.CDS.269 or Carnobacterium_maltaromaticum_S47_bc42__testmultiplegenomes.RAST.CDS.1166 or Carnobacterium_maltaromaticum_S47_bc42__testmultiplegenomes.RAST.CDS.2772